Metabolic pathways - Curtobacterium sp. YC1 (part 2 of 3)
KEGG pathway cuy01100
Organism: Curtobacterium sp. YC1 (Prokaryotes > Bacteria > Actinomycetota > Curtobacterium)
Derived from the reference map by orthology, which does not show that the pathway is active here.
Only part of this genome's gene assignments is listed here.

Proline biosynthesis, glutamate => proline (module M00015, complete in this genome):
Step 4: (S)-1-Pyrroline-5-carboxylate <=> L-Proline. L-Proline + NADP+ <=> (S)-1-Pyrroline-5-carboxylate + NADPH + H+ (R01251, EC 1.5.1.2). Catalysed by pyrroline-5-carboxylate reductase: proC (I8920_11145).

GDP-Man biosynthesis, Fru-6P => GDP-Man (module M01000, complete in this genome):
Step 1: D-Fructose 6-phosphate <=> D-Mannose 6-phosphate. D-Mannose 6-phosphate <=> D-Fructose 6-phosphate (R00772, EC 5.3.1.8). Catalysed by mannose-6-phosphate isomerase: manA (I8920_10125).
Step 2: D-Mannose 6-phosphate <=> D-Mannose 1-phosphate. Reaction R01818.
Step 3: D-Mannose 1-phosphate <=> GDP-mannose. GTP + D-Mannose 1-phosphate <=> Diphosphate + GDP-mannose (R00885, EC 2.7.7.13). Catalysed by mannose-1-phosphate guanylyltransferase: I8920_10440.

Pentose phosphate pathway (Pentose phosphate cycle) (module M00004, partly present):
Step 1: beta-D-Glucose 6-phosphate <=> D-Glucono-1,5-lactone 6-phosphate. Reaction R02736 or R10907.
Step 2: D-Glucono-1,5-lactone 6-phosphate <=> 6-Phospho-D-gluconate. D-Glucono-1,5-lactone 6-phosphate + H2O <=> 6-Phospho-D-gluconate (R02035, EC 3.1.1.31). Catalysed by 6-phosphogluconolactonase: pgl (I8920_08330).
Step 3: 6-Phospho-D-gluconate <=> D-Ribulose 5-phosphate. 6-Phospho-D-gluconate + NADP+ <=> D-Ribulose 5-phosphate + CO2 + NADPH + H+ (R01528, EC 1.1.1.44). Catalysed by 6-phosphogluconate dehydrogenase: gnd (I8920_00015), gndA (I8920_03565). Alternatively: 6-Phospho-D-gluconate + NAD+ <=> D-Ribulose 5-phosphate + CO2 + NADH + H+ (R10221, EC 1.1.1.343). Catalysed by 6-phosphogluconate dehydrogenase: gnd, gndA.
Step 4: D-Ribulose 5-phosphate <=> D-Xylulose 5-phosphate. Reaction R01529 (rpe), as in step 4 of module M00007.
Step 5: From the product of step 3: D-Ribulose 5-phosphate <=> D-Ribose 5-phosphate. Reaction R01056 (I8920_04750), as in step 5 of module M00007.
Step 6: D-Ribose 5-phosphate + D-Xylulose 5-phosphate <=> Sedoheptulose 7-phosphate + D-Glyceraldehyde 3-phosphate. Reaction R01641.
Step 7: Sedoheptulose 7-phosphate + D-Glyceraldehyde 3-phosphate <=> D-Erythrose 4-phosphate + D-Fructose 6-phosphate. Reaction R08575 (tal), as in step 2 of module M00007.
Step 8: D-Erythrose 4-phosphate + D-Xylulose 5-phosphate <=> D-Fructose 6-phosphate + D-Glyceraldehyde 3-phosphate. Reaction R01067.
Step 9: D-Fructose 6-phosphate <=> alpha-D-Glucose 6-phosphate. Reaction R13199 (pgi), as in step 2 of module M00001.
Step 10: alpha-D-Glucose 6-phosphate <=> beta-D-Glucose 6-phosphate (R02739, EC 5.3.1.9). Catalysed by glucose-6-phosphate isomerase: pgi.

Histidine biosynthesis, PRPP => histidine (module M00026, partly present):
Step 1: 5-Phospho-alpha-D-ribose 1-diphosphate <=> 1-(5-Phospho-D-ribosyl)-ATP. 1-(5-Phospho-D-ribosyl)-ATP + Diphosphate <=> ATP + 5-Phospho-alpha-D-ribose 1-diphosphate (R01071, EC 2.4.2.17). Catalysed by ATP phosphoribosyltransferase: I8920_08500.
Step 2: 1-(5-Phospho-D-ribosyl)-ATP <=> Phosphoribosyl-AMP. 1-(5-Phospho-D-ribosyl)-ATP + H2O <=> Phosphoribosyl-AMP + Diphosphate (R04035, EC 3.6.1.31). Catalysed by phosphoribosyl-ATP pyrophosphohydrolase: I8920_08505.
Step 3: Phosphoribosyl-AMP <=> 5-(5-Phospho-D-ribosylaminoformimino)-1-(5-phosphoribosyl)-imidazole-4-carboxamide. Reaction R04037.
Step 4: 5-(5-Phospho-D-ribosylaminoformimino)-1-(5-phosphoribosyl)-imidazole-4-carboxamide <=> N-(5'-Phospho-D-1'-ribulosylformimino)-5-amino-1-(5''-phospho-D-ribosyl)-4-imidazolecarboxamide (R04640, EC 5.3.1.16). Catalysed by phosphoribosyl isomerase A: priA (I8920_05385).
Step 5: N-(5'-Phospho-D-1'-ribulosylformimino)-5-amino-1-(5''-phospho-D-ribosyl)-4-imidazolecarboxamide <=> D-erythro-1-(Imidazol-4-yl)glycerol 3-phosphate. N-(5'-Phospho-D-1'-ribulosylformimino)-5-amino-1-(5''-phospho-D-ribosyl)-4-imidazolecarboxamide + L-Glutamine <=> D-erythro-1-(Imidazol-4-yl)glycerol 3-phosphate + 1-(5'-Phosphoribosyl)-5-amino-4-imidazolecarboxamide + L-Glutamate (R04558, EC 4.3.2.10). Catalysed by imidazole glycerol-phosphate synthase subunit HisF: hisF (I8920_08495); imidazole glycerol-phosphate synthase subunit HisH: hisH (I8920_05380).
Step 6: D-erythro-1-(Imidazol-4-yl)glycerol 3-phosphate <=> 3-(Imidazol-4-yl)-2-oxopropyl phosphate. D-erythro-1-(Imidazol-4-yl)glycerol 3-phosphate <=> 3-(Imidazol-4-yl)-2-oxopropyl phosphate + H2O (R03457, EC 4.2.1.19). Catalysed by imidazoleglycerol-phosphate dehydratase: hisB (I8920_05375).
Step 7: 3-(Imidazol-4-yl)-2-oxopropyl phosphate <=> L-Histidinol phosphate. Reaction R03243.
Step 8: L-Histidinol phosphate <=> L-Histidinol. Reaction R03013.
Step 9: L-Histidinol <=> L-Histidinal. L-Histidinol + NAD+ <=> L-Histidinal + NADH + H+ (R03012, EC 1.1.1.23). Catalysed by histidinol dehydrogenase: hisD (I8920_06390).
Step 10: L-Histidinal <=> L-Histidine. L-Histidinal + H2O + NAD+ <=> L-Histidine + NADH + H+ (R01163, EC 1.1.1.23). Catalysed by histidinol dehydrogenase: hisD.

C5 isoprenoid biosynthesis, mevalonate pathway (module M00095, partly present):
Step 1: Acetyl-CoA <=> Acetoacetyl-CoA. Reaction R00238.
Step 2: Acetoacetyl-CoA + Acetyl-CoA <=> (S)-3-Hydroxy-3-methylglutaryl-CoA. (S)-3-Hydroxy-3-methylglutaryl-CoA + CoA <=> Acetyl-CoA + H2O + Acetoacetyl-CoA (R01978, EC 2.3.3.10). Catalysed by hydroxymethylglutaryl-CoA synthase: I8920_12625.
Step 3: (S)-3-Hydroxy-3-methylglutaryl-CoA <=> (R)-Mevalonate. Reaction R02082.
Step 4: (R)-Mevalonate <=> (R)-5-Phosphomevalonate. ATP + (R)-Mevalonate <=> ADP + (R)-5-Phosphomevalonate (R02245, EC 2.7.1.36). Catalysed by mevalonate kinase: mvk (I8920_12645).
Step 5: (R)-5-Phosphomevalonate <=> (R)-5-Diphosphomevalonate. ATP + (R)-5-Phosphomevalonate <=> ADP + (R)-5-Diphosphomevalonate (R03245, EC 2.7.4.2). Catalysed by phosphomevalonate kinase: I8920_12635.
Step 6: (R)-5-Diphosphomevalonate <=> Isopentenyl diphosphate. ATP + (R)-5-Diphosphomevalonate <=> ADP + Orthophosphate + Isopentenyl diphosphate + CO2 (R01121, EC 4.1.1.33). Catalysed by diphosphomevalonate decarboxylase: mvaD (I8920_12640).
Step 7: Isopentenyl diphosphate <=> Dimethylallyl diphosphate. Reaction R01123 (idi), as in step 8 of module M00096.

Guanine ribonucleotide biosynthesis, IMP => GDP,GTP (module M00050, partly present):
Step 1: IMP <=> Xanthosine 5'-phosphate. Reaction R01130.
Step 2: Xanthosine 5'-phosphate <=> GMP. ATP + Xanthosine 5'-phosphate + Ammonia <=> AMP + Diphosphate + GMP (R01230, EC 6.3.5.2). Catalysed by GMP synthase (glutamine-hydrolysing): guaA (I8920_14275). Alternatively: ATP + Xanthosine 5'-phosphate + L-Glutamine + H2O <=> AMP + Diphosphate + GMP + L-Glutamate (R01231, EC 6.3.5.2). Catalysed by GMP synthase (glutamine-hydrolysing): guaA.
Step 3: GMP <=> GDP. ATP + GMP <=> ADP + GDP (R00332, EC 2.7.4.8). Catalysed by guanylate kinase: gmk (I8920_08560).
Step 4: GDP <=> GTP. ATP + GDP <=> ADP + GTP (R00330, EC 2.7.4.6). Catalysed by nucleoside-diphosphate kinase: ndk.

Trehalose biosynthesis, D-glucose-1P => trehalose (module M00565, partly present):
Step 1: D-Glucose 1-phosphate <=> ADP-glucose. ATP + D-Glucose 1-phosphate <=> Diphosphate + ADP-glucose (R00948, EC 2.7.7.27). Catalysed by glucose-1-phosphate adenylyltransferase: glgC (I8920_08230).
Step 2: ADP-glucose <=> Amylose. Reaction R02421.
Step 3: Amylose <=> Starch (R02110, EC 2.4.1.18). Catalysed by 1,4-alpha-glucan branching enzyme: glgB (I8920_09350).
Step 4: Starch <=> Maltodextrin. Reaction R11261.
Step 5: Maltodextrin <=> 1-alpha-D-[(1->4)-alpha-D-Glucosyl](n-1)-alpha-D-glucopyranoside (R01824, EC 5.4.99.15). Catalysed by (1->4)-alpha-D-glucan 1-alpha-D-glucosylmutase: treY (I8920_04570).
Step 6: 1-alpha-D-[(1->4)-alpha-D-Glucosyl](n-1)-alpha-D-glucopyranoside <=> alpha,alpha-Trehalose. 1-alpha-D-[(1->4)-alpha-D-Glucosyl](n-1)-alpha-D-glucopyranoside + H2O <=> alpha,alpha-Trehalose + Maltodextrin (R11256, EC 3.2.1.141). Catalysed by maltooligosyltrehalose trehalohydrolase: treZ (I8920_04565).

ADP-LDmanHep biosynthesis, sedoheptulose-7P => ADP-LDmanHep (module M00064, partly present):
Step 1: Sedoheptulose 7-phosphate <=> D-glycero-beta-D-manno-Heptose 7-phosphate. Reaction R05645.
Step 2: D-glycero-beta-D-manno-Heptose 7-phosphate <=> D-glycero-beta-D-manno-Heptose 1,7-bisphosphate. ATP + D-glycero-beta-D-manno-Heptose 7-phosphate <=> ADP + D-glycero-beta-D-manno-Heptose 1,7-bisphosphate (R05646, EC 2.7.1.167). Catalysed by D-beta-D-heptose 7-phosphate kinase / D-beta-D-heptose 1-phosphate adenosyltransferase: I8920_07735.
Step 3: D-glycero-beta-D-manno-Heptose 1,7-bisphosphate <=> D-glycero-beta-D-manno-Heptose 1-phosphate. D-glycero-beta-D-manno-Heptose 1,7-bisphosphate + H2O <=> D-glycero-beta-D-manno-Heptose 1-phosphate + Orthophosphate (R05647, EC 3.1.3.82). Catalysed by D-glycero-D-manno-heptose 1,7-bisphosphate phosphatase: I8920_07760.
Step 4: D-glycero-beta-D-manno-Heptose 1-phosphate <=> ADP-D-glycero-beta-D-manno-heptose. ATP + D-glycero-beta-D-manno-Heptose 1-phosphate <=> Diphosphate + ADP-D-glycero-beta-D-manno-heptose (R05644, EC 2.7.7.70). Catalysed by D-beta-D-heptose 7-phosphate kinase / D-beta-D-heptose 1-phosphate adenosyltransferase: I8920_07735.
Step 5: ADP-D-glycero-beta-D-manno-heptose <=> ADP-L-glycero-beta-D-manno-heptose. Reaction R05176.

NAD biosynthesis, aspartate => quinolinate => NAD (module M00115, partly present):
Step 1: L-Aspartate <=> Iminoaspartate. Reaction R00481 or R07410 or R07407.
Step 2: Iminoaspartate <=> Quinolinate. Quinolinate + 2 H2O + Orthophosphate <=> Iminoaspartate + Glycerone phosphate (R04292, EC 2.5.1.72). Catalysed by quinolinate synthase: nadA (I8920_11340).
Step 3: Quinolinate <=> Nicotinate D-ribonucleotide. Nicotinate D-ribonucleotide + Diphosphate + CO2 <=> Quinolinate + 5-Phospho-alpha-D-ribose 1-diphosphate (R03348, EC 2.4.2.19). Catalysed by nicotinate-nucleotide pyrophosphorylase (carboxylating): I8920_11330.
Step 4: Nicotinate D-ribonucleotide <=> Deamino-NAD+. Reaction R03005.
Step 5: Deamino-NAD+ <=> NAD+. ATP + Deamino-NAD+ + Ammonia <=> AMP + Diphosphate + NAD+ (R00189, EC 6.3.1.5). Catalysed by NAD+ synthase: nadE (I8920_13585).

Proline metabolism (module M00972, partly present):
Step 1: L-Ornithine <=> L-Glutamate 5-semialdehyde. L-Ornithine + 2-Oxoglutarate <=> L-Glutamate 5-semialdehyde + L-Glutamate (R00667, EC 2.6.1.13). Catalysed by ornithine--oxo-acid transaminase: rocD (I8920_00730).
Step 2: L-Glutamate 5-semialdehyde <=> (S)-1-Pyrroline-5-carboxylate. L-Glutamate 5-semialdehyde <=> (S)-1-Pyrroline-5-carboxylate + H2O (R03314). Non-enzymatic.
Step 3: (S)-1-Pyrroline-5-carboxylate <=> L-Proline. L-Proline + NAD+ <=> (S)-1-Pyrroline-5-carboxylate + NADH + H+ (R01248, EC 1.5.1.2). Catalysed by pyrroline-5-carboxylate reductase: proC. Alternatively: Reaction R01251 (proC), as in step 4 of module M00015.
Step 4: L-Proline <=> (S)-1-Pyrroline-5-carboxylate. Reaction R01253.

Further reactions:
* Acetoacetyl-[acp] <=> (3R)-3-Hydroxybutanoyl-[acyl-carrier protein]. (3R)-3-Hydroxybutanoyl-[acyl-carrier protein] + NADP+ <=> Acetoacetyl-[acp] + NADPH + H+ (R04533, EC 1.1.1.100). Catalysed by 3-oxoacyl-[acyl-carrier protein] reductase: fabG (I8920_08240).
* 3-Oxohexanoyl-[acp] <=> (3R)-3-Hydroxyhexanoyl-[acyl-carrier protein]. (3R)-3-Hydroxyhexanoyl-[acyl-carrier protein] + NADP+ <=> 3-Oxohexanoyl-[acp] + NADPH + H+ (R04953, EC 1.1.1.100). Catalysed by 3-oxoacyl-[acyl-carrier protein] reductase: fabG.
* 3-Oxooctanoyl-[acp] <=> (3R)-3-Hydroxyoctanoyl-[acyl-carrier protein]. (3R)-3-Hydroxyoctanoyl-[acyl-carrier protein] + NADP+ <=> 3-Oxooctanoyl-[acp] + NADPH + H+ (R04536, EC 1.1.1.100). Catalysed by 3-oxoacyl-[acyl-carrier protein] reductase: fabG.
* 3-Oxodecanoyl-[acp] <=> (3R)-3-Hydroxydecanoyl-[acyl-carrier protein]. (3R)-3-Hydroxydecanoyl-[acyl-carrier protein] + NADP+ <=> 3-Oxodecanoyl-[acp] + NADPH (R04534, EC 1.1.1.100). Catalysed by 3-oxoacyl-[acyl-carrier protein] reductase: fabG.
* 3-Oxododecanoyl-[acp] <=> (3R)-3-Hydroxydodecanoyl-[acyl-carrier protein]. (3R)-3-Hydroxydodecanoyl-[acyl-carrier protein] + NADP+ <=> 3-Oxododecanoyl-[acp] + NADPH + H+ (R04964, EC 1.1.1.100). Catalysed by 3-oxoacyl-[acyl-carrier protein] reductase: fabG.
* 3-Oxotetradecanoyl-[acp] <=> (3R)-3-Hydroxytetradecanoyl-[acyl-carrier protein]. (3R)-3-Hydroxytetradecanoyl-[acyl-carrier protein] + NADP+ <=> 3-Oxotetradecanoyl-[acp] + NADPH + H+ (R04566, EC 1.1.1.100). Catalysed by 3-oxoacyl-[acyl-carrier protein] reductase: fabG.
* 3-Oxohexadecanoyl-[acp] <=> (3R)-3-Hydroxypalmitoyl-[acyl-carrier protein]. (3R)-3-Hydroxypalmitoyl-[acyl-carrier protein] + NADP+ <=> 3-Oxohexadecanoyl-[acp] + NADPH + H+ (R04543, EC 1.1.1.100). Catalysed by 3-oxoacyl-[acyl-carrier protein] reductase: fabG.
* Phosphoenolpyruvate <=> Oxaloacetate. Orthophosphate + Oxaloacetate <=> H2O + Phosphoenolpyruvate + CO2 (R00345, EC 4.1.1.31). Catalysed by phosphoenolpyruvate carboxylase: I8920_07090.
* D-Fructose 1,6-bisphosphate <=> D-Fructose 6-phosphate. D-Fructose 1,6-bisphosphate + H2O <=> D-Fructose 6-phosphate + Orthophosphate (R00762, EC 3.1.3.11). Catalysed by fructose-1,6-bisphosphatase II: glpX (I8920_03825).
* 7,8-Dihydroneopterin <=> 6-(Hydroxymethyl)-7,8-dihydropterin. 7,8-Dihydroneopterin <=> Glycolaldehyde + 6-(Hydroxymethyl)-7,8-dihydropterin (R03504, EC 4.1.2.25). Catalysed by 7,8-dihydroneopterin aldolase/epimerase/oxygenase: folB (I8920_00795).
* 6-(Hydroxymethyl)-7,8-dihydropterin <=> 6-Hydroxymethyl-7,8-dihydropterin diphosphate. ATP + 6-(Hydroxymethyl)-7,8-dihydropterin <=> AMP + 6-Hydroxymethyl-7,8-dihydropterin diphosphate (R03503, EC 2.7.6.3). Catalysed by 2-amino-4-hydroxy-6-hydroxymethyldihydropteridine diphosphokinase: folK (I8920_00800).
* 6-(Hydroxymethyl)-7,8-dihydropterin <=> Dihydropteroate. 6-(Hydroxymethyl)-7,8-dihydropterin + 4-Aminobenzoate <=> Dihydropteroate + H2O (R03066, EC 2.5.1.15). Catalysed by dihydropteroate synthase: folP (I8920_00790).
* 6-Hydroxymethyl-7,8-dihydropterin diphosphate <=> Dihydropteroate. 6-Hydroxymethyl-7,8-dihydropterin diphosphate + 4-Aminobenzoate <=> Diphosphate + Dihydropteroate (R03067, EC 2.5.1.15). Catalysed by dihydropteroate synthase: folP.
* 5'-Methylthioadenosine <=> 5-Methylthio-D-ribose. 5'-Methylthioadenosine + H2O <=> Adenine + 5-Methylthio-D-ribose (R01401, EC 3.2.2.9). Catalysed by adenosylhomocysteine nucleosidase: mtnN (I8920_03235).
* Chorismate <=> Isochorismate (R01717, EC 5.4.4.2). Catalysed by isochorismate synthase: I8920_11015.
* Isochorismate <=> 2-Succinyl-5-enolpyruvyl-6-hydroxy-3-cyclohexene-1-carboxylate. Isochorismate + 2-Oxoglutarate <=> 2-Succinyl-5-enolpyruvyl-6-hydroxy-3-cyclohexene-1-carboxylate + CO2 (R08165, EC 2.2.1.9). Catalysed by 2-succinyl-5-enolpyruvyl-6-hydroxy-3-cyclohexene-1-carboxylate synthase: menD (I8920_11020).
* L-2-Aminoadipate <=> 2-Oxoadipate. L-2-Aminoadipate + 2-Oxoglutarate <=> 2-Oxoadipate + L-Glutamate (R01939, EC 2.6.1.39). Catalysed by 2-aminoadipate transaminase: I8920_15640.
* (S)-4-Amino-5-oxopentanoate <=> 5-Aminolevulinate. 5-Aminolevulinate <=> (S)-4-Amino-5-oxopentanoate (R02272, EC 5.4.3.8). Catalysed by glutamate-1-semialdehyde 2,1-aminomutase: hemL (I8920_00595).
* 5-Aminolevulinate <=> Porphobilinogen. 2 5-Aminolevulinate <=> Porphobilinogen + 2 H2O (R00036, EC 4.2.1.24). Catalysed by porphobilinogen synthase: hemB (I8920_00590).
* Porphobilinogen <=> Hydroxymethylbilane. 4 Porphobilinogen + H2O <=> Hydroxymethylbilane + 4 Ammonia (R00084, EC 2.5.1.61). Catalysed by hydroxymethylbilane synthase: hemC (I8920_00580).
* Uroporphyrinogen III <=> Coproporphyrinogen III. Uroporphyrinogen III <=> Coproporphyrinogen III + 4 CO2 (R03197, EC 4.1.1.37). Catalysed by uroporphyrinogen decarboxylase: hemE (I8920_00545).
* 2-Phosphoglycolate <=> Glycolate. 2-Phosphoglycolate + H2O <=> Glycolate + Orthophosphate (R01334, EC 3.1.3.18). Catalysed by phosphoglycolate phosphatase: I8920_00300.
* Glyoxylate + L-Glutamate <=> 2-Oxoglutarate + Glycine. Glycine + 2-Oxoglutarate <=> Glyoxylate + L-Glutamate (R00372, EC 2.6.1.-). Catalysed by 2-aminoadipate transaminase: I8920_15640.
* Glyoxylate <=> Glycine. L-Alanine + Glyoxylate <=> Pyruvate + Glycine (R00369, EC 2.6.1.-). Catalysed by 2-aminoadipate transaminase: I8920_15640.
* 3-Ketoglutaryl-[acp] methyl ester <=> 3-Hydroxyglutaryl-[acp] methyl ester. 3-Ketoglutaryl-[acp] methyl ester + NADPH + H+ <=> 3-Hydroxyglutaryl-[acp] methyl ester + NADP+ (R10116, EC 1.1.1.100). Catalysed by 3-oxoacyl-[acyl-carrier protein] reductase: fabG.
* 3-Ketopimeloyl-[acp] methyl ester <=> 3-Hydroxypimeloyl-[acp] methyl ester. 3-Ketopimeloyl-[acp] methyl ester + NADPH + H+ <=> 3-Hydroxypimeloyl-[acp] methyl ester + NADP+ (R10120, EC 1.1.1.100). Catalysed by 3-oxoacyl-[acyl-carrier protein] reductase: fabG.
* GTP <=> 2,5-Diamino-6-(5-phospho-D-ribosylamino)pyrimidin-4(3H)-one. GTP + 4 H2O <=> Formate + 2,5-Diamino-6-(5-phospho-D-ribosylamino)pyrimidin-4(3H)-one + 2 Orthophosphate (R00425, EC 3.5.4.25). Catalysed by GTP cyclohydrolase II: ribA (I8920_10545).
* 2,5-Diamino-6-(5-phospho-D-ribosylamino)pyrimidin-4(3H)-one <=> 5-Amino-6-(5'-phosphoribosylamino)uracil. 2,5-Diamino-6-(5-phospho-D-ribosylamino)pyrimidin-4(3H)-one + H2O <=> 5-Amino-6-(5'-phosphoribosylamino)uracil + Ammonia (R03459, EC 3.5.4.26). Catalysed by diaminohydroxyphosphoribosylaminopyrimidine deaminase / 5-amino-6-(5-phosphoribosylamino)uracil reductase: ribD (I8920_10540).
* 5-Amino-6-(5'-phosphoribosylamino)uracil <=> 5-Amino-6-(5'-phospho-D-ribitylamino)uracil. 5-Amino-6-(5'-phospho-D-ribitylamino)uracil + NADP+ <=> 5-Amino-6-(5'-phosphoribosylamino)uracil + NADPH + H+ (R03458, EC 1.1.1.193). Catalysed by diaminohydroxyphosphoribosylaminopyrimidine deaminase / 5-amino-6-(5-phosphoribosylamino)uracil reductase: ribD.
* D-Ribulose 5-phosphate <=> L-3,4-Dihydroxybutan-2-one 4-phosphate. D-Ribulose 5-phosphate <=> L-3,4-Dihydroxybutan-2-one 4-phosphate + Formate (R07281, EC 4.1.99.12). Catalysed by 3,4-dihydroxy 2-butanone 4-phosphate synthase: ribB (I8920_11235).
* Thiamin monophosphate <=> Thiamin diphosphate. ATP + Thiamin monophosphate <=> ADP + Thiamin diphosphate (R00617, EC 2.7.4.16). Catalysed by thiamine-monophosphate kinase: thiL (I8920_09685).
* L-Aspartate 4-semialdehyde <=> (2S,4S)-4-Hydroxy-2,3,4,5-tetrahydrodipicolinate. L-Aspartate 4-semialdehyde + Pyruvate <=> (2S,4S)-4-Hydroxy-2,3,4,5-tetrahydrodipicolinate + H2O (R10147, EC 4.3.3.7). Catalysed by 4-hydroxy-tetrahydrodipicolinate synthase: dapA (I8920_05290).
* D-Xylulose <=> D-Xylulose 5-phosphate. ATP + D-Xylulose <=> ADP + D-Xylulose 5-phosphate (R01639, EC 2.7.1.17). Catalysed by xylulokinase: xylB (I8920_03495).
* 2,3,4,5-Tetrahydrodipicolinate <=> N-Succinyl-2-L-amino-6-oxoheptanedioate. Succinyl-CoA + 2,3,4,5-Tetrahydrodipicolinate + H2O <=> CoA + N-Succinyl-2-L-amino-6-oxoheptanedioate (R04365, EC 2.3.1.117). Catalysed by 2,3,4,5-tetrahydropyridine-2,6-dicarboxylate N-succinyltransferase: dapD (I8920_04145).
* N-Succinyl-2-L-amino-6-oxoheptanedioate <=> N-Succinyl-LL-2,6-diaminoheptanedioate. N-Succinyl-LL-2,6-diaminoheptanedioate + 2-Oxoglutarate <=> N-Succinyl-2-L-amino-6-oxoheptanedioate + L-Glutamate (R04475, EC 2.6.1.17). Catalysed by N-succinyldiaminopimelate aminotransferase: I8920_04300.
* L-Cystathionine <=> L-Homocysteine. L-Cystathionine + H2O <=> L-Homocysteine + Ammonia + Pyruvate (R01286, EC 4.4.1.13). Catalysed by cysteine-S-conjugate beta-lyase: I8920_14030.
* (Z)-But-2-ene-1,2,3-tricarboxylate <=> (2S,3R)-3-Hydroxybutane-1,2,3-tricarboxylate. (2S,3R)-3-Hydroxybutane-1,2,3-tricarboxylate <=> (Z)-But-2-ene-1,2,3-tricarboxylate + H2O (R04425, EC 4.2.1.99). Catalysed by aconitate hydratase A / 2-methylisocitrate dehydratase: I8920_07285.
* Oxaloacetate <=> L-Aspartate. L-Aspartate + 2-Oxoglutarate <=> Oxaloacetate + L-Glutamate (R00355, EC 2.6.1.1). Catalysed by aspartate aminotransferase: I8920_10935.
* Pantetheine 4'-phosphate <=> Dephospho-CoA. ATP + Pantetheine 4'-phosphate <=> Diphosphate + Dephospho-CoA (R03035, EC 2.7.7.3). Catalysed by pantetheine-phosphate adenylyltransferase: coaD (I8920_09670).
* Acetyl phosphate <=> Acetyl-CoA. Acetyl-CoA + Orthophosphate <=> CoA + Acetyl phosphate (R00230, EC 2.3.1.8). Catalysed by phosphate acetyltransferase: pta (I8920_10760).
* D-Glucose 1-phosphate <=> UDP-glucose. UTP + D-Glucose 1-phosphate <=> Diphosphate + UDP-glucose (R00289, EC 2.7.7.9). Catalysed by UTP--glucose-1-phosphate uridylyltransferase: galU (I8920_13415).
* IMP <=> Inosine. IMP + H2O <=> Inosine + Orthophosphate (R01126, EC 3.1.3.5). Catalysed by 5'-nucleotidase: I8920_12095.
* AMP <=> Adenosine. AMP + H2O <=> Adenosine + Orthophosphate (R00183, EC 3.1.3.5). Catalysed by 5'-nucleotidase: I8920_12095.
* Thiamin monophosphate <=> Thiamine. Thiamin monophosphate + H2O <=> Thiamine + Orthophosphate (R02135, EC 3.1.3.100). Catalysed by ribosome biogenesis GTPase / thiamine phosphate phosphatase: rsgA (I8920_09240).
* Orotidine 5'-phosphate <=> UMP. Orotidine 5'-phosphate <=> UMP + CO2 (R00965, EC 4.1.1.23). Catalysed by orotidine-5'-phosphate decarboxylase: pyrF (I8920_08565).
* L-Threonine <=> 2-Oxobutanoate. L-Threonine <=> 2-Oxobutanoate + Ammonia (R00996, EC 4.3.1.19). Catalysed by threonine dehydratase: I8920_03735.
* S-Adenosyl-L-homocysteine <=> S-Ribosyl-L-homocysteine. S-Adenosyl-L-homocysteine + H2O <=> S-Ribosyl-L-homocysteine + Adenine (R00194, EC 3.2.2.9). Catalysed by adenosylhomocysteine nucleosidase: mtnN.
* N-(5-Phospho-D-ribosyl)anthranilate <=> 1-(2-Carboxyphenylamino)-1-deoxy-D-ribulose 5-phosphate (R03509, EC 5.3.1.24). Catalysed by phosphoribosyl isomerase A: priA.
* 1-(2-Carboxyphenylamino)-1-deoxy-D-ribulose 5-phosphate <=> Indoleglycerol phosphate. 1-(2-Carboxyphenylamino)-1-deoxy-D-ribulose 5-phosphate <=> Indoleglycerol phosphate + CO2 + H2O (R03508, EC 4.1.1.48). Catalysed by indole-3-glycerol phosphate synthase: trpC (I8920_08470).
* L-Arginine <=> L-Ornithine + Urea. L-Arginine + H2O <=> L-Ornithine + Urea (R00551, EC 3.5.3.1). Catalysed by arginase: I8920_08985.
* D-Glucuronate <=> D-Fructuronate (R01482, EC 5.3.1.12). Catalysed by glucuronate isomerase: uxaC (I8920_03590).
* L-Tyrosine <=> 3-(4-Hydroxyphenyl)pyruvate. L-Tyrosine + 2-Oxoglutarate <=> 3-(4-Hydroxyphenyl)pyruvate + L-Glutamate (R00734, EC 2.6.1.1). Catalysed by aspartate aminotransferase: I8920_10935.
* D-Galacturonate <=> D-Tagaturonate (R01983, EC 5.3.1.12). Catalysed by glucuronate isomerase: uxaC.
* GTP <=> (8S)-3',8-Cyclo-7,8-dihydroguanosine 5'-triphosphate. GTP + S-Adenosyl-L-methionine + Reduced acceptor <=> (8S)-3',8-Cyclo-7,8-dihydroguanosine 5'-triphosphate + 5'-Deoxyadenosine + L-Methionine + Acceptor (R09394, EC 4.1.99.22). Catalysed by GTP 3',8-cyclase: moaA (I8920_12330).
* (8S)-3',8-Cyclo-7,8-dihydroguanosine 5'-triphosphate <=> Precursor Z. (8S)-3',8-Cyclo-7,8-dihydroguanosine 5'-triphosphate + H2O <=> Precursor Z + Diphosphate (R11372, EC 4.6.1.17). Catalysed by cyclic pyranopterin monophosphate synthase: moaC (I8920_03150).
* L-Serine <=> Pyruvate. L-Serine <=> Pyruvate + Ammonia (R00220, EC 4.3.1.19). Catalysed by threonine dehydratase: I8920_03735.
* L-Glutamate + L-Cysteine <=> gamma-L-Glutamyl-L-cysteine. ATP + L-Glutamate + L-Cysteine <=> ADP + Orthophosphate + gamma-L-Glutamyl-L-cysteine (R00894, EC 6.3.2.2). Catalysed by glutamate---cysteine ligase / carboxylate-amine ligase: I8920_09600.
* Decaprenol phosphate + UDP-N-acetyl-D-glucosamine <=> GlcNAc-pyrophosphoryldecaprenol. UDP-N-acetyl-D-glucosamine + Decaprenol phosphate <=> UMP + GlcNAc-pyrophosphoryldecaprenol (R12075, EC 2.7.8.35). Catalysed by UDP-GlcNAc:undecaprenyl-phosphate/decaprenyl-phosphate GlcNAc-1-phosphate transferase: I8920_08875.
* GDP-mannose <=> GDP-4-dehydro-6-deoxy-D-mannose. GDP-mannose <=> GDP-4-dehydro-6-deoxy-D-mannose + H2O (R00888, EC 4.2.1.47). Catalysed by GDPmannose 4,6-dehydratase: gmd (I8920_02665).
* UDP <=> UTP. ATP + UDP <=> ADP + UTP (R00156, EC 2.7.4.6). Catalysed by nucleoside-diphosphate kinase: ndk.
* CTP <=> CDP. ATP + CDP <=> ADP + CTP (R00570, EC 2.7.4.6). Catalysed by nucleoside-diphosphate kinase: ndk.
* 1D-myo-Inositol 3-phosphate <=> myo-Inositol. 1D-myo-Inositol 3-phosphate + H2O <=> myo-Inositol + Orthophosphate (R01187, EC 3.1.3.25). Catalysed by myo-inositol-1(or 4)-monophosphatase: I8920_04495.
* D-arabino-Hex-3-ulose 6-phosphate <=> D-Fructose 6-phosphate (R05339, EC 5.3.1.27). Catalysed by 6-phospho-3-hexuloisomerase: hxlB (I8920_15005).
* (R)-2-Methylmalate <=> 2-Methylmaleate. (R)-2-Methylmalate <=> 2-Methylmaleate + H2O (R03896, EC 4.2.1.35). Catalysed by 3-isopropylmalate/(R)-2-methylmalate dehydratase large subunit: leuC; 3-isopropylmalate/(R)-2-methylmalate dehydratase small subunit: leuD.
* 2-Methylmaleate <=> D-erythro-3-Methylmalate. 2-Methylmaleate + H2O <=> D-erythro-3-Methylmalate (R03898, EC 4.2.1.35). Catalysed by 3-isopropylmalate/(R)-2-methylmalate dehydratase large subunit: leuC; 3-isopropylmalate/(R)-2-methylmalate dehydratase small subunit: leuD.
* GMP <=> Guanosine. GMP + H2O <=> Guanosine + Orthophosphate (R01227, EC 3.1.3.5). Catalysed by 5'-nucleotidase: I8920_12095.
* 5-(2-Hydroxyethyl)-4-methylthiazole <=> 4-Methyl-5-(2-phosphooxyethyl)thiazole. ATP + 5-(2-Hydroxyethyl)-4-methylthiazole <=> ADP + 4-Methyl-5-(2-phosphooxyethyl)thiazole (R04448, EC 2.7.1.50). Catalysed by hydroxyethylthiazole kinase: thiM (I8920_06160).
* D-glycero-alpha-D-manno-Heptose 1,7-bisphosphate <=> D-glycero-alpha-D-manno-Heptose 1-phosphate. D-glycero-alpha-D-manno-Heptose 1,7-bisphosphate + H2O <=> D-glycero-alpha-D-manno-Heptose 1-phosphate + Orthophosphate (R09771, EC 3.1.3.83). Catalysed by D-glycero-D-manno-heptose 1,7-bisphosphate phosphatase: I8920_07760.
* O-Phospho-L-serine <=> L-Serine. O-Phospho-L-serine + H2O <=> L-Serine + Orthophosphate (R00582, EC 3.1.3.3). Catalysed by phosphoserine phosphatase: serB (I8920_08235).
* Prephenate <=> Phenylpyruvate. Prephenate <=> Phenylpyruvate + H2O + CO2 (R01373, EC 4.2.1.51). Catalysed by prephenate dehydratase: pheA (I8920_12305).
* Phenylpyruvate <=> L-Phenylalanine. L-Phenylalanine + 2-Oxoglutarate <=> Phenylpyruvate + L-Glutamate (R00694, EC 2.6.1.1). Catalysed by aspartate aminotransferase: I8920_10935.
* L-Arogenate <=> L-Phenylalanine. L-Arogenate <=> L-Phenylalanine + H2O + CO2 (R00691, EC 4.2.1.51). Catalysed by prephenate dehydratase: pheA.
* Hexadecanoic acid <=> Palmitoyl-CoA. ATP + Hexadecanoic acid + CoA <=> AMP + Palmitoyl-CoA + Diphosphate (R01280, EC 6.2.1.3). Catalysed by long-chain-fatty-acid---CoA ligase: I8920_12560.
* D-Ribose 5-phosphate + D-Glyceraldehyde 3-phosphate + L-Glutamine <=> Pyridoxal phosphate. D-Ribose 5-phosphate + D-Glyceraldehyde 3-phosphate + L-Glutamine <=> Pyridoxal phosphate + L-Glutamate + 3 H2O + Orthophosphate (R10089, EC 4.3.3.6). Catalysed by pyridoxal 5'-phosphate synthase pdxS subunit: pdxS (I8920_07840); pyridoxal 5'-phosphate synthase pdxT subunit: pdxT (I8920_07845).
